NAD salvage pathway IV (from nicotinamide riboside) in Diaphorobacter nitroreducens
Subsystem of Diaphorobacter-nitroreducens (paromita98/RECONSTRUCTION-OF-GENOME-SCALE-METABOLIC-MODEL), a genome-scale metabolic model of Diaphorobacter nitroreducens. It holds 3 reactions.

1. ATP:nicotinamide-nucleotide adenylyltransferase, EC 2.7.7.18
   ATP + Nicotinamide ribonucleotide ⇌ PPi + NAD  (cytosol)

2. ATP:beta-D-ribosylnicotinate 5-phosphotransferase, EC 2.7.1.173
   ATP + Nicotinate D-ribonucleoside → H+ + ADP + Nicotinate ribonucleotide  (cytosol)

3. ATP:nicotinamide-nucleotide adenylyltransferase, EC 2.7.7.18
   ATP + Nicotinate ribonucleotide ⇌ PPi + Deamido-NAD  (cytosol)